Vitamin B12 metabolism in Corynebacterium casei UCMA 3821
Subsystem of AGORA2 Corynebacterium casei UCMA 3821, a genome-scale metabolic model of Corynebacterium casei UCMA 3821, version 2.01. It holds 11 reactions and 3 genes.

reaction | equation | compartment | EC | gene rule | PMID
CBIAT: Cobinamide adenyltransferase | ATP + Cobinamide + H+ ⇌ Adenosyl cobinamide + triphosphate(5-) | cytosol | 2.5.1.17 | - | -
ADOCBIK: Adenosyl cobinamide kinase | Adenosyl cobinamide + ATP → Adenosyl cobinamide phosphate + ADP + H+ | cytosol | 2.7.1.156 | - | -
ACBIPGT: Adenosyl cobinamide phosphate guanyltransferase | Adenosyl cobinamide phosphate + GTP + H+ → Adenosine-GDP-cobinamide + Diphosphate | cytosol | 2.7.1.156 | - | -
ADOCBLS: Adenosylcobalamin 5-phosphate synthase | Adenosine-GDP-cobinamide + N1-(alpha-D-ribosyl)-5,6-dimethylbenzimidazole → Adenosylcobalamin + GMP + H+ | cytosol | 3.1.3.73 | - | -
CPPPGO2: Oxygen Independent coproporphyrinogen-III oxidase | 2 S-Adenosyl-L-methionine + Coproporphyrinogen III → 2 CO2 + 2 5-Deoxyadenosine + 2 L-methionine + Protoporphyrinogen IX | cytosol | 1.3.99.22 | - | -
RZ5PP: alpha-ribazole 5-phosphate phosphatase | N1-(5-Phospho-alpha-D-ribosyl)-5,6-dimethylbenzimidazole + H2O → phosphate + N1-(alpha-D-ribosyl)-5,6-dimethylbenzimidazole | cytosol | 3.1.3.- | - | -
UPP3MT3: S adenosyl L methionine uroporphyrinogen III C methyltransferase | S-Adenosyl-L-methionine + Uroporphyrinogen III ⇌ S-Adenosyl-L-homocysteine + H+ + Precorrin 1 | cytosol | - | CCAS_RS12560 or CCAS_RS04100 | -
P1CM: S adenosyl L methionine precorrin 1 C methyltransferase | S-Adenosyl-L-methionine + Precorrin 1 ⇌ S-Adenosyl-L-homocysteine + dihydrosirohydrochlorin | cytosol | - | CCAS_RS12560 or CCAS_RS04100 | -
SHCHD2: sirohydrochlorin dehydrogenase (NAD) | dihydrosirohydrochlorin + NAD+ → H+ + NADH + sirohydrochlorin | cytosol | 1.3.1.76, 2.1.1.107 | - | -
SHCHCC2: sirohydrochlorin cobaltochelatase, irreversible | Co2+ + sirohydrochlorin → cobalt-precorrin 2 + H+ | cytosol | 4.99.1.3 | CCAS_RS04090 | -
SHCHF: sirohydrochlorin ferrochelatase | Fe2+ + sirohydrochlorin → 3 H+ + Siroheme | cytosol | 2.1.1.107, 1.3.1.76, 4.99.1.4 | - | -